EMBL GEMs Nitrosospira multiformis Nl1: Transport
Organism: Nitrosospira multiformis Nl1
37 reactions and 19 genes.
The model file names no subsystems; reactions are grouped by the subsystem or pathway that their identifiers have in BiGG, VMH, KEGG or MetaCyc, so a group may be only a fragment of its pathway.

1. 4 aminobenzoate extracellular to cytosol (ABZtex)
   4-Aminobenzoate [extracellular space] <=> 4-Aminobenzoate [cytosol]

2. Agmatine/putrescine antiporter (periplasm) (AGMPTRCtpp)
   Putrescine [cytosol] + Agmatine [periplasm] <=> Agmatine [cytosol] + Putrescine [periplasm]
   Genes: WP_074633514.1

3. Cadminum transport out via antiport (CD2t4)
   Cadmium [cytosol] + H+ [extracellular space] + Potassium [extracellular space] => H+ [cytosol] + Potassium [cytosol] + Cadmium [extracellular space]
   Genes: WP_074632420.1

4. Citrulline reversible transport via proton symport (CITRt2r)
   H+ [extracellular space] + L-Citrulline [extracellular space] <=> L-Citrulline [cytosol] + H+ [cytosol]

5. Citrate transport in via Ni complex (CITt12)
   Citrate [extracellular space] + H+ [extracellular space] + Nickel [extracellular space] => Citrate [cytosol] + H+ [cytosol] + Nickel [cytosol]

6. CMP transport inout via proton symport (CMPt6)
   CMP [extracellular space] + H+ [extracellular space] <=> CMP [cytosol] + H+ [cytosol]

7. Chromate transport out via proton antiport (CRO4t3)
   H+ [extracellular space] + Chromate [cytosol] => H+ [cytosol] + Chromate [extracellular space]
   Genes: WP_074632220.1

8. Copper export via ATPase (Cut1), EC 3.6.3.4
   ATP [cytosol] + Cu2+ [cytosol] + H2O [cytosol] => ADP [cytosol] + H+ [cytosol] + Phosphate [cytosol] + Cu2+ [extracellular space]
   Genes: WP_074632162.1 or WP_074632904.1 or WP_081346810.1

9. L cystine transport via ABC system (CYSTabc)
   ATP [cytosol] + H2O [cytosol] + L-Cystathionine [extracellular space] => ADP [cytosol] + L-Cystathionine [cytosol] + H+ [cytosol] + Phosphate [cytosol]

10. Diacetyl transport out via proton antiport (DACTt3)
   H+ [extracellular space] + Diacetyl [cytosol] => H+ [cytosol] + Diacetyl [extracellular space]

11. Dextrin transport in via proton symport (DEXTRINt2)
   H+ [extracellular space] + Dextrin [extracellular space] => H+ [cytosol] + Dextrin [cytosol]

12. Iron (II) transport via ABC system (FE2abc)
   ATP [cytosol] + H2O [cytosol] + Fe2+ [extracellular space] => ADP [cytosol] + Fe2+ [cytosol] + H+ [cytosol] + Phosphate [cytosol]
   Genes: WP_074631009.1 or WP_074631224.1

13. Glucose 1 phosphate transport via phosphate antiport (G1Pt6_2)
   2 Phosphate [cytosol] + D-Glucose 1-phosphate [extracellular space] => D-Glucose 1-phosphate [cytosol] + 2 Phosphate [extracellular space]

14. Glucose-6-phosphate transport via phosphate antiport (G6Pt6_2)
   2 Phosphate [cytosol] + D-Glucose 6-phosphate [extracellular space] => D-Glucose 6-phosphate [cytosol] + 2 Phosphate [extracellular space]

15. D-glucuronate transport via proton symport, reversible (GLCURt2r)
   D-Glucuronate [extracellular space] + H+ [extracellular space] <=> D-Glucuronate [cytosol] + H+ [cytosol]

16. L glutamate transport via proton symport  reversible (GLUt2r)
   L-Glutamate [extracellular space] + H+ [extracellular space] <=> L-Glutamate [cytosol] + H+ [cytosol]
   Genes: WP_074634148.1

17. Na+/glutamate symport (GLUt4)
   L-Glutamate [extracellular space] + Sodium [extracellular space] => L-Glutamate [cytosol] + Sodium [cytosol]
   Genes: WP_074634148.1

18. Glycerol transport via uniport (facilitated diffusion) (GLYCt1)
   Glycerol [extracellular space] => Glycerol [cytosol]
   Genes: WP_074631547.1

19. Hexadecanoate transport via proton symport (HDCAt2)
   H+ [extracellular space] + Hexadecanoate (n-C16:0) [extracellular space] => H+ [cytosol] + Hexadecanoate (n-C16:0) [cytosol]
   Genes: WP_081346612.1

20. Hexadecanoate transport via proton symport (HDCAt2pp)
   H+ [periplasm] + Hexadecanoate (n-C16:0) [periplasm] => H+ [cytosol] + Hexadecanoate (n-C16:0) [cytosol]
   Genes: WP_074631664.1 or WP_081346612.1

21. Indoleacetaldehyde transport  extracellular (ID3ACALDt)
   Indole 3 acetaldehyde [cytosol] <=> Indole 3 acetaldehyde [extracellular space]

22. MALTHPabc
   ATP [cytosol] + H2O [cytosol] + Maltoheptaose [extracellular space] => ADP [cytosol] + H+ [cytosol] + Maltoheptaose [cytosol] + Phosphate [cytosol]

23. MAN1P transport inout via proton symport (MAN1Pt6)
   H+ [extracellular space] + D-Mannose 1-phosphate [extracellular space] <=> H+ [cytosol] + D-Mannose 1-phosphate [cytosol]

24. Magnesium transport in/out via permease (no H+) (MGt5)
   Magnesium [extracellular space] => Magnesium [cytosol]
   Genes: WP_074631106.1

25. O-antigen unit (O5) translocase (OAO5t3pp)
   H+ [periplasm] + Undecaprenyl diphosphate galactose-rhamnose-mannose-abequose-acetyl [cytosol] => H+ [cytosol] + Undecaprenyl diphosphate galactose-rhamnose-mannose-abequose-acetyl [periplasm]

26. O-antigen unit (O5) translocase (OAO5t3ex)
   Undecaprenyl diphosphate galactose-rhamnose-mannose-abequose-acetyl [periplasm] => Undecaprenyl diphosphate galactose-rhamnose-mannose-abequose-acetyl [extracellular space]

27. Octadecanoate transport via proton symport (OCDCAt2)
   H+ [extracellular space] + Octadecanoate (n-C18:0) [extracellular space] => H+ [cytosol] + Octadecanoate (n-C18:0) [cytosol]
   Genes: WP_081346612.1

28. Octadecanoate transport via proton symport (OCDCAt2pp)
   H+ [periplasm] + Octadecanoate (n-C18:0) [periplasm] => H+ [cytosol] + Octadecanoate (n-C18:0) [cytosol]
   Genes: WP_074631863.1

29. Octadecenoate transport via proton symport (OCDCEAt2pp)
   H+ [periplasm] + Octadecenoate (n-C18:1) [periplasm] => H+ [cytosol] + Octadecenoate (n-C18:1) [cytosol]
   Genes: WP_074631863.1

30. Ornithine transport in via proton symport (ORNt2)
   H+ [extracellular space] + L Ornithine [extracellular space] => H+ [cytosol] + L Ornithine [cytosol]

31. Phosphate transport via ABC system (PIabc), EC 3.6.3.27
   ATP [cytosol] + H2O [cytosol] + Phosphate [extracellular space] => ADP [cytosol] + H+ [cytosol] + 2 Phosphate [cytosol]
   Genes: WP_074631683.1 or (WP_074630774.1 and WP_074630776.1 and WP_074631683.1 and WP_081346812.1)

32. Sulfur diffusion (St)
   Sulfur [extracellular space] <=> Sulfur [cytosol]
   Genes: none (spontaneous)

33. Sulfate transport via ABC system (SULabc), EC 3.6.3.25
   ATP [cytosol] + H2O [cytosol] + Sulfate [extracellular space] => ADP [cytosol] + H+ [cytosol] + Phosphate [cytosol] + Sulfate [cytosol]
   Genes: WP_074630883.1

34. Trehalose transport via PEP:Pyr PTS (TREpts), EC 2.7.1.69
   Phosphoenolpyruvate [cytosol] + Trehalose [extracellular space] => Pyruvate [cytosol] + Alpha,alpha'-Trehalose 6-phosphate [cytosol]

35. Thiosulfate transport via ABC system (TSULabc), EC 3.6.3.25
   ATP [cytosol] + H2O [cytosol] + Thiosulfate [extracellular space] => ADP [cytosol] + H+ [cytosol] + Phosphate [cytosol] + Thiosulfate [cytosol]
   Genes: WP_074630883.1

36. Tetradecanoate transport via proton symport (TTDCAt2)
   H+ [extracellular space] + Tetradecanoate (n-C14:0) [extracellular space] => H+ [cytosol] + Tetradecanoate (n-C14:0) [cytosol]
   Genes: WP_081346612.1

37. Zinc transport out via antiport (ZN2t4)
   Zinc [cytosol] + H+ [extracellular space] + Potassium [extracellular space] => H+ [cytosol] + Potassium [cytosol] + Zinc [extracellular space]
   Genes: WP_074632420.1

Genes: WP_074633514.1, WP_074632420.1, WP_074632220.1, WP_074632162.1, WP_074632904.1, WP_081346810.1, WP_074631009.1, WP_074631224.1, WP_074634148.1, WP_074631547.1, WP_081346612.1, WP_074631664.1, WP_074631106.1, WP_074631863.1, WP_074631683.1, WP_074630774.1, WP_074630776.1, WP_081346812.1, WP_074630883.1